Lactobacillus lindneri DSM 20690 = JCM 11027 (Tjmoutinho/Lactobacillus): genome-scale metabolic model of Fructilactobacillus lindneri DSM 20690 = JCM 11027
File 1122148.6.xml in the GitHub repository Tjmoutinho/Lactobacillus.

The model has 895 reactions, 1002 metabolites and 390 genes. Metabolites by compartment: cytosol 922, extracellular 80.
The model file names no subsystems; reactions are grouped by the subsystem or pathway that their identifiers have in BiGG, VMH, KEGG or MetaCyc, so a group may be only a fragment of its pathway.

Subsystems (reactions, genes):
- Reactions with no subsystem: 242, 175
- Transport: 85, 37
- Exchange and demand reactions: 81, 0
- Purine metabolism: 41, 35
- Pyrimidine metabolism: 39, 35
- Porphyrin and chlorophyll metabolism: 25, 3
- Fatty acid biosynthesis: 18, 4
- Glycolysis / Gluconeogenesis: 17, 22
- Pentose phosphate pathway: 14, 16
- Fatty acid elongation: 13, 2
- Ubiquinone and other terpenoid-quinone biosynthesis: 13, 10
- Pantothenate and CoA biosynthesis: 11, 9
- Alanine, aspartate and glutamate metabolism: 11, 11
- Arginine and proline metabolism: 11, 8
- One carbon pool by folate: 10, 6
- Phenylalanine, tyrosine and tryptophan biosynthesis: 10, 9
- Glycine, serine and threonine metabolism: 10, 11
- Terpenoid backbone biosynthesis: 9, 9
- Pentose and glucuronate interconversions: 8, 8
- Pyruvate metabolism: 8, 11
- Amino sugar and nucleotide sugar metabolism: 8, 7
- Nicotinate and nicotinamide metabolism: 8, 7
- Peptidoglycan biosynthesis: 7, 4
- Propanoate metabolism: 7, 7
- Lysine biosynthesis: 7, 4
- Naphthalene degradation: 7, 4
- Galactose metabolism: 6, 4
- Primary bile acid biosynthesis: 6, 3
- Cysteine and methionine metabolism: 6, 6
- Glycerophospholipid metabolism: 6, 4
- Thiamine metabolism: 6, 6
- Anthocyanin biosynthesis: 6, 1
- Folate biosynthesis: 5, 3
- Valine, leucine and isoleucine degradation: 5, 3
- Glutathione metabolism: 4, 3
- Riboflavin metabolism: 4, 2
- Atrazine degradation: 4, 2
- Geraniol degradation: 4, 2
- Retinol metabolism: 4, 4
- alpha-Linolenic acid metabolism: 3, 1
- Citrate cycle (TCA cycle): 3, 4
- Fatty Acid Degradation: 3, 5
- Starch and sucrose metabolism: 3, 4
- Butanoate metabolism: 3, 2
- Drug metabolism - cytochrome P450: 3, 3
- Histidine metabolism: 3, 3
- Fructose and mannose metabolism: 3, 4
- Glyoxylate and dicarboxylate metabolism: 3, 5
- Tryptophan metabolism: 3, 2
- Glycerolipid metabolism: 3, 6
- D-Glutamine and D-glutamate metabolism: 3, 3
- Benzoate degradation: 2, 3
- Limonene and pinene degradation: 2, 1
- Methane metabolism: 2, 3
- Vitamin B6 metabolism: 2, 1
- Taurine and hypotaurine metabolism: 2, 2
- Phenylalanine metabolism: 2, 2
- Steroid biosynthesis: 2, 1
- Ether lipid metabolism: 2, 1
- Polycyclic aromatic hydrocarbon degradation: 2, 1
- Lysine degradation: 2, 1
- Chloroalkane and chloroalkene degradation: 2, 3
- Streptomycin biosynthesis: 2, 3
- D-Alanine metabolism: 2, 2
- Carotenoid biosynthesis: 2, 2
- Drug metabolism - other enzymes: 2, 2
- Tyrosine metabolism: 2, 4
- superpathway of chorismate metabolism: 2, 0
- (aminomethyl)phosphonate degradation: 1, 1
- Phosphonate and phosphinate metabolism: 1, 1
- Sphingolipid metabolism: 1, 1
- fructan biosynthesis: 1, 1
- citrate lyase activation: 1, 1
- Clavulanic acid biosynthesis: 1, 2
- acetyl-CoA fermentation to butanoate II: 1, 1
- Synthesis and degradation of ketone bodies: 1, 2
- succinoglycan biosynthesis: 1, 1
- Flavone and flavonol biosynthesis: 1, 1
- rubber biosynthesis: 1, 1
- beta-Alanine metabolism: 1, 1
- Nitrogen metabolism: 1, 1
- sophoraflavanone G biosynthesis: 1, 1
- heterolactic fermentation: 1, 1
- ATP biosynthesis: 1, 4
- Carbon fixation in photosynthetic organisms: 1, 1
- Lipopolysaccharide biosynthesis: 1, 1
- superpathway of methylglyoxal degradation: 1, 5
- aerobic respiration I (cytochrome c): 1, 1
- Toluene degradation: 1, 1
- Cyanoamino acid metabolism: 1, 1
- ophiobolin F biosynthesis: 1, 1
- Metabolism of xenobiotics by cytochrome P450: 1, 3
- Ascorbate and aldarate metabolism: 1, 1
- Glycosphingolipid biosynthesis - ganglio series: 1, 1
- L-methionine salvage from L-homocysteine: 1, 1
- L-lysine biosynthesis V: 1, 1
- Sesquiterpenoid and triterpenoid biosynthesis: 1, 1
- superpathway of cytosolic glycolysis (plants), pyruvate dehydrogenase and TCA cycle: 1, 1
- C5-Branched dibasic acid metabolism: 1, 1
- sedoheptulose bisphosphate bypass: 1, 2
- pyruvate fermentation to ethanol II: 1, 1
- pentose phosphate pathway (oxidative branch) I: 1, 1
- superpathway of pentose and pentitol degradation: 1, 1
- poly(ribitol phosphate) wall teichoic acid biosynthesis I (B. subtilis): 1, 0
- L-isoleucine degradation I: 1, 0
- enterobacterial common antigen biosynthesis: 1, 0
- L-leucine degradation I: 1, 0

Biomass reaction GramPositiveBiomass auto biomass: 41.2914 ATP + 0.00793966 NAD + 0.00793966 NADP + 0.00793966 CoA + 0.00793966 FAD + 0.00793966 Pyridoxal phosphate + 0.00793966 S-Adenosyl-L-methionine + 0.261005 L-Glutamate + 0.00793966 Heme + 0.00793966 Mn2+ + 0.409331 Glycine + 0.00793966 Zn2+ + 0.267561 L-Alanine + 0.0424026 GTP + 0.323695 L-Lysine + 0.148326 L-Aspartate + 0.00793966 GSH + 0.00793966 Sulfate + 0.193398 L-Arginine + 0.0261242 CTP + 0.261005 L-Glutamine + 0.216753 L-Serine + 0.00793966 TPP + 0.00793966 Cu2+ + 0.113498 L-Methionine + 0.0282247 UTP + 0.00793966 Ca2+ + 0.0544956 L-Tryptophan + 0.176189 L-Phenylalanine + 41.257 H+ + 0.11104 L-Tyrosine + 0.056954 L-Cysteine + 0.00793966 Tetrahydrofolate + 0.00793966 Cl- + 0.34746 L-Leucine + 0.0177044 dATP + 0.00793966 Putrescine + 0.0819482 L-Histidine + 0.161028 L-Proline + 0.148326 L-Asparagine + 0.00793966 Co2+ + 0.307716 L-Valine + 0.186842 L-Threonine + 0.00793966 Calomide + 0.00793966 10-Formyltetrahydrofolate + 0.00793966 K+ + 0.00793966 Riboflavin + 0.00917339 dGTP + 0.00793966 Mg + 0.00793966 Spermidine + 0.270429 L-Isoleucine + 0.00793966 5-Methyltetrahydrofolate + 0.00917339 dCTP + 0.0177044 TTP + 0.00793966 Siroheme + 0.00180606 Bactoprenyl diphosphate + 0.00793966 Fe2+ + 0.00793966 fe3 + 0.00180606 tcam + 0.00793966 ACP + 0.00793966 2-Demethylmenaquinone 8 + 0.00793966 Menaquinone 8 + 0.00858713 phosphatidylethanolamine dioctadecanoyl + 0.00858713 Phosphatidylglycerol dioctadecanoyl + 0.00793966 Ubiquinone-8 + 0.00180606 Peptidoglycan polymer (n subunits) + 0.00180606 glycerol teichoic acid (n=45), linked, unsubstituted + 0.00180606 glycerol teichoic acid (n=45), linked, D-ala substituted + 0.00180606 glycerol teichoic acid (n=45), linked, glucose substituted + 0.00858713 Diisoheptadecanoylphosphatidylethanolamine + 0.00858713 Dianteisoheptadecanoylphosphatidylethanolamine + 0.00858713 Diisoheptadecanoylphosphatidylglycerol + 0.00858713 Dianteisoheptadecanoylphosphatidylglycerol + 0.00180606 Stearoyllipoteichoic acid (n=24), linked, unsubstituted + 0.00180606 Isoheptadecanoyllipoteichoic acid (n=24), linked, unsubstituted + 0.00180606 Anteisoheptadecanoyllipoteichoic acid (n=24), linked, unsubstituted + 0.00180606 Stearoyllipoteichoic acid (n=24), linked, glucose substituted + 0.00180606 Isoheptadecanoyllipoteichoic acid (n=24), linked, glucose substituted + 0.00180606 Anteisoheptadecanoyllipoteichoic acid (n=24), linked, glucose substituted + 0.00180606 Stearoyllipoteichoic acid (n=24), linked, N-acetyl-D-glucosamine + 0.00180606 Isoheptadecanoyllipoteichoic acid (n=24), linked, N-acetyl-D-glucosamine + 0.00180606 Anteisoheptadecanoyllipoteichoic acid (n=24), linked, N-acetyl-D-glucosamine + 0.00180606 Stearoyllipoteichoic acid (n=24), linked, D-alanine substituted + 0.00180606 Isoheptadecanoyllipoteichoic acid (n=24), linked, D-alanine substituted + 0.00180606 Anteisoheptadecanoyllipoteichoic acid (n=24), linked, D-alanine substituted + 0.00858713 Stearoylcardiolipin (B. subtilis) + 0.00858713 Isoheptadecanoylcardiolipin (B. subtilis) + 0.00858713 Anteisoheptadecanoylcardiolipin (B. subtilis) + Protein biosynthesis + DNA replication + RNA transcription => 45.354 H2O + 41.257 ADP + 41.2491 Phosphate + 0.184902 PPi + 0.00793966 Dimethylbenzimidazole + 0.00793966 Cobinamide + Biomass + 0.00793966 apo-ACP + 0.00722423 Peptidoglycan polymer (n-1 subunits)